# 1-Acyl-sn-glycero-3-phosphoglycerol (N-C16:0) metabolism (SMP0711829)

Organism: Microbacterium testaceum StLB037
Category: Metabolite Pathway / Metabolic
Propagated by homology from SMP0653502

## Description
The metabolism of 1-Acyl-sn-glycero-3-phosphoethanolamine compounds represents a tightly coordinated sequence of biosynthetic and degradative processes that connect lipid metabolism with central carbon pathways such as glycolysis. The pathway typically begins with the formation of glycerol 3-phosphate, generated through the NADPH-dependent reduction of dihydroxyacetone phosphate (DHAP) by glycerol-3-phosphate dehydrogenase, linking the lipid pathway to glycolytic intermediates. This glycerol 3-phosphate then serves as a foundational scaffold for phospholipid biosynthesis. In the first acylation step, glycerol-3-phosphate acyltransferase transfers an acyl group from a corresponding acyl-CoA (such as lauroyl-, myristoyl-, or palmitoyl-CoA) to the sn-1 position, producing a lysophosphatidic acid (LysoPA) species. A second acyl chain, typically unsaturated, is added at the sn-2 position by 1-acylglycerol-3-phosphate O-acyltransferase, forming a fully acylated phosphatidic acid (PA). This PA is then activated by CDP-diglyceride synthetase using cytidine triphosphate (CTP) to yield CDP-diacylglycerol (CDP-DG), a key intermediate in the biosynthesis of phospholipids. Through the action of phosphatidylserine synthase, L-serine is incorporated to form phosphatidylserine (PS), which is subsequently decarboxylated by phosphatidylserine decarboxylase to produce phosphatidylethanolamine (PE). This PE can then undergo N-acylation of its ethanolamine headgroup, catalyzed by phospholipase A1, which transfers an additional acyl group (often saturated) from an acyl-CoA to form 1-Acyl-sn-glycero-3-phosphoethanolamine (N-acyl-PE). At this point, the N-acyl-PE molecule may function as a membrane-associated signaling or structural lipid. However, it can also be routed back into central metabolism. Glycerophosphoryl diester phosphodiesterase hydrolyzes the compound to yield 1-acyl-sn-glycerol 3-phosphate, ethanolamine, and a proton. The liberated ethanolamine is further catabolized by ethanolamine ammonia-lyase, which converts it into acetaldehyde and ammonia. Acetaldehyde is then oxidized by acetaldehyde dehydrogenase in the presence of NAD⁺ and Coenzyme A to form acetyl-CoA, a core metabolic intermediate that feeds directly into the TCA cycle or glycolysis via the acetyl-CoA.